EMBL GEMs Caulobacter crescentus CB15: Transport, Outer Membrane
Organism: Caulobacter crescentus CB15
25 reactions and 8 genes.
The model file names no subsystems; reactions are grouped by the subsystem or pathway that their identifiers have in BiGG, VMH, KEGG or MetaCyc, so a group may be only a fragment of its pathway.

1. DHCINM transport via diffusion  extracellular to periplasm
   3,4-Dihydroxy-trans-cinnamate [extracellular space] <-> 3,4-Dihydroxy-trans-cinnamate [periplasm]

2. 3OXOADPt LPAREN ex RPAREN
   3-Oxoadipate [extracellular space] <-> 3-Oxoadipate [periplasm]

3. Benzyl alcohol transport via diffusion (extraorganism to periplasm)
   Benzyl alcohol [periplasm] <-> Benzyl alcohol [extracellular space]
   Genes: NP_419020.1 or NP_422023.1

4. Benzoate transport via diffusion (extracellular to periplasm)
   Benzoate [extracellular space] <-> Benzoate [periplasm]
   Genes: NP_419020.1 or NP_422023.1

5. Conyferyl alcohol transport via diffusion  extracellular to periplasm
   Coniferol [extracellular space] <-> Coniferol [periplasm]

6. Cromate transport via diffusion (extracellular to periplasm)
   Chromate [extracellular space] <-> Chromate [periplasm]
   Genes: NP_419020.1 or NP_422023.1

7. Fatty acid (dodecanoate) transport via facilitated irreversible diffusion (extracellular to periplasm)
   Dodecanoate (n-C12:0) [extracellular space] -> Dodecanoate (n-C12:0) [periplasm]
   Genes: NP_420897.1

8. Fe-enterobactin transport via ton system (extracellular)
   Fe-enterobactin [extracellular space] + H+ [periplasm] -> H+ [cytosol] + Fe-enterobactin [periplasm]

9. Guanine transport via diffusion (extracellular to periplasm)
   Guanine [extracellular space] <-> Guanine [periplasm]
   Genes: NP_419020.1 or NP_422023.1

10. Hexadecanoate transport via facilitated irreversible diffusion (extracellular to periplasm)
   Hexadecanoate (n-C16:0) [extracellular space] -> Hexadecanoate (n-C16:0) [periplasm]
   Genes: NP_420897.1

11. Hexadecenoate transport via facilitated irreversible diffusion (extracellular to periplasm)
   Hexadecenoate (n-C16:1) [extracellular space] -> Hexadecenoate (n-C16:1) [periplasm]
   Genes: NP_420897.1

12. 4-hydroxyphenylacetate transport via diffusion (extracellular to periplasm)
   4-Hydroxyphenylacetate [extracellular space] <-> 4-Hydroxyphenylacetate [periplasm]
   Genes: NP_419783.1 or NP_421268.1

13. KDO(2)-lipid IV A transport via vector (periplasm to extracellular)
   KDO(2)-lipid IV(A) [periplasm] -> KDO(2)-lipid IV(A) [extracellular space]

14. Octadecanoate transport via facilitated irreversible diffusion (extracellular to periplasm)
   Octadecanoate (n-C18:0) [extracellular space] -> Octadecanoate (n-C18:0) [periplasm]
   Genes: NP_420897.1

15. Octadecenoate (n-C18:1) transport via facilitated irreversible diffusion (extracellular to periplasm)
   Octadecenoate (n-C18:1) [extracellular space] -> Octadecenoate (n-C18:1) [periplasm]
   Genes: NP_420897.1

16. Oxalate:Formate antiporter (extracellular to periplasm)
   Oxalate [extracellular space] <-> Oxalate [periplasm]
   Genes: NP_419020.1 or NP_422023.1

17. Salmochelin S4 Fe III transport via ton system extracellular
   H+ [periplasm] + Salmochelin-S4-Fe-III [extracellular space] -> H+ [cytosol] + Salmochelin-S4-Fe-III [periplasm]

18. T4HCINNM transport via diffusion  extracellular to periplasm
   Trans 4 Hydroxycinnamate [extracellular space] <-> Trans 4 Hydroxycinnamate [periplasm]

19. Toluene  outer membrane porin transport
   Toluene [extracellular space] <-> Toluene [periplasm]
   Genes: NP_419020.1 or NP_422023.1

20. Tetradecanoate transport via facilitated irreversible diffusion (extracellular to periplasm)
   Tetradecanoate (n-C14:0) [extracellular space] -> Tetradecanoate (n-C14:0) [periplasm]
   Genes: NP_420897.1

21. Tetradecenoate transport via facilitated irreversible diffusion (extracellular to periplasm)
   Tetradecenoate (n-C14:1) [extracellular space] -> Tetradecenoate (n-C14:1) [periplasm]
   Genes: NP_420897.1

22. Novobiocin transport via diffusion (extracellular to periplasm)
   Novobiocin [extracellular space] <-> Novobiocin [periplasm]
   Genes: none (spontaneous)

23. Novobiocin transport via TolC system
   H+ [periplasm] + Novobiocin [periplasm] -> H+ [cytosol] + Novobiocin [extracellular space]
   Genes: NP_419624.1 and NP_419625.1 and NP_420131.1

24. Rifampin transport via diffusion (extracellular to periplasm)
   Rifampin [extracellular space] <-> Rifampin [periplasm]
   Genes: none (spontaneous)

25. Rifampin transport via TolC system
   H+ [periplasm] + Rifampin [periplasm] -> H+ [cytosol] + Rifampin [extracellular space]
   Genes: NP_419624.1 and NP_419625.1 and NP_420131.1